AGORA2 Enterococcus faecalis ERV85: Selenoamino acid metabolism
Organism: Enterococcus faecalis ERV85
5 reactions and 7 genes.

1. Cystathionine Gamma-Lyase, EC 4.4.1.1
   H2O + selenomethionine ⇌ 2-Oxobutanoate + Methaneselenol + Ammonium  (cytosol)
   Genes: 1134799.3.1940.peg
   KEGG R04770

2. Se-Adenosylselenohomocysteine Hydrolase, EC 3.3.1.1
   H2O + Se-Adenosylselenohomocysteine → Adenosine + Selenohomocysteine  (cytosol)
   Genes: WP_002383189.1 or HMPREF1342_RS14235
   MetaNetX MNXR4794

3. Selanocystathionine Beta-Synthase, EC 4.2.1.22
   Selenohomocysteine + L-serine → H2O + Selenocystathionine  (cytosol)
   Genes: HMPREF1342_RS14070
   MetaNetX MNXR4803

4. Selenophosphate Synthase, EC 2.7.9.3
   ATP + H2O + Selenide → AMP + phosphate + Selenophosphate  (cytosol)
   Genes: HMPREF1342_RS06280
   MetaNetX MNXR84186

5. selenocysteine synthase, EC 2.9.1.1
   Selenophosphate + L-Seryl-tRNA(Sec) → H+ + phosphate + L-Selenocysteinyl-tRNA(Sec)  (cytosol)
   Genes: WP_002382646.1 or HMPREF1342_RS06040